Valine, leucine and isoleucine degradation in an organism or community that the file does not name
Subsystem of SRR9220722.asm1 (Gibbons-Lab/2021_microbiome_course_data), a genome-scale metabolic model of an organism or community that the file does not name. It holds 11 reactions and 16 genes.
The model file names no subsystems; reactions are grouped by the subsystem or pathway that their identifiers have in BiGG, VMH, KEGG or MetaCyc, so a group may be only a fragment of its pathway.

1. Methylcrotonoyl-CoA carboxylase, EC 6.4.1.4
   3-Methylbut-2-enoyl-CoA + ATP + Bicarbonate => 3-Methylglutaconyl-CoA + ADP + H+ + Phosphate  (cytosol)
   Genes: k141_128_232

2. Methylglutaconyl-CoA hydratase, EC 4.2.1.18
   3-Methylglutaconyl-CoA + H2O <=> Hydroxymethylglutaryl CoA  (cytosol)
   Genes: k141_159_210 or k141_96_65

3. MCTC_1
   3-Methylbut-2-enoyl-CoA + ATP + Bicarbonate => 3-Methylglutaconyl-CoA + ADP + Phosphate + H+  (cytosol)
   Genes: k141_187_20

4. 2-oxoisovalerate dehydrogenase (acylating; 4-methyl-2-oxopentaoate), EC 1.2.1.25
   4-Methyl-2-oxopentanoate + Coenzyme A + Nicotinamide adenine dinucleotide <=> CO2 + Isovaleryl-CoA + Nicotinamide adenine dinucleotide - reduced  (cytosol)
   Genes: (k141_105_184 and k141_169_278) or (k141_105_184 and k141_57_82) or (k141_169_278 and k141_169_279)

5. 2-oxoisovalerate dehydrogenase (acylating; 3-methyl-2-oxobutanoate), EC 1.2.1.25
   3-Methyl-2-oxobutanoate + Coenzyme A + Nicotinamide adenine dinucleotide => CO2 + Isobutyryl-CoA + Nicotinamide adenine dinucleotide - reduced  (cytosol)
   Genes: (k141_105_184 and k141_169_278) or (k141_105_184 and k141_57_82) or (k141_169_278 and k141_169_279)

6. R02661
   Flavin adenine dinucleotide oxidized + Isobutyryl-CoA <=> 2-Methylprop-2-enoyl-CoA + Flavin adenine dinucleotide reduced  (cytosol)
   Genes: k141_166_84

7. 2-oxoisovalerate dehydrogenase (acylating; 3-methyl-2-oxopentanoate), EC 1.2.1.25
   (S)-3-Methyl-2-oxopentanoate + Coenzyme A + Nicotinamide adenine dinucleotide => 2-Methylbutanoyl-CoA + CO2 + Nicotinamide adenine dinucleotide - reduced  (cytosol)
   Genes: (k141_105_184 and k141_169_278) or (k141_105_184 and k141_57_82) or (k141_169_278 and k141_169_279)

8. 2-oxoisovalerate dehydrogenase (acylating; 3-methyl-2-oxopentanoate), EC 1.3.99.3
   2-Methylbutanoyl-CoA + Flavin adenine dinucleotide oxidized => Trans-2-Methylbut-2-enoyl-CoA + Flavin adenine dinucleotide reduced  (cytosol)
   Genes: k141_166_84

9. 2 Methylprop 2 enoyl CoA  2 Methylbut 2 enoyl CoA, EC 4.2.1.17
   Trans-2-Methylbut-2-enoyl-CoA + H2O => (S)-3-Hydroxy-2-methylbutyryl-CoA  (cytosol)
   Genes: k141_159_210 or k141_169_203 or k141_96_65

10. 3 hydroxyacyl CoA dehydrogenase  2 Methylacetoacetyl CoA, EC 1.1.1.178, 1.1.1.35
   (S)-3-Hydroxy-2-methylbutyryl-CoA + Nicotinamide adenine dinucleotide <=> 2-Methyl-3-acetoacetyl-CoA + H+ + Nicotinamide adenine dinucleotide - reduced  (cytosol)
   Genes: k141_160_3 or k141_174_178 or k141_187_5

11. 2-Methylacetyl-CoA thiolase, EC 2.3.1.16, 2.3.1.9
   2-Methyl-3-acetoacetyl-CoA + Coenzyme A => Acetyl-CoA + Propanoyl-CoA  (cytosol)
   Genes: k141_159_134 or k141_187_6 or k141_222_26

Genes: k141_166_84, k141_159_210, k141_169_203, k141_96_65, k141_160_3, k141_174_178, k141_187_5, k141_159_134, k141_187_6, k141_222_26, k141_128_232, k141_187_20, k141_105_184, k141_169_278, k141_57_82, k141_169_279